One subsystem of B_wexlerae (DriesClose/Validation-PaRMMoSaHN), a genome-scale metabolic model of an organism or community that the file does not name: 24 reactions and 14 genes.

1. sucrose glucohydrolase, EC 3.2.1.26, 3.2.1.48
   H2O + Sucrose → D-Glucose + D-Fructose  (cytosol)
   Genes: KMAKEL_03420 or KMAKEL_07790 or KMAKEL_10660 or KMAKEL_11185 or KMAKEL_11620 or KMAKEL_13930

2. ATP:D-glucose 6-phosphotransferase, EC 2.7.1.1, 2.7.1.2
   D-Glucose + ATP → H+ + ADP + D-glucose-6-phosphate  (cytosol)
   Genes: KMAKEL_04470

3. alpha-D-Glucose 1-phosphate 1,6-phosphomutase, EC 5.4.2.2, 2.7.5.1
   Glucose-1-phosphate ⇌ D-glucose-6-phosphate  (cytosol)
   Genes: KMAKEL_07510

4. Amylomaltase (maltotriose), EC 2.4.1.25, 2.4.1.3
   Maltose + Amylotriose ⇌ D-Glucose + Maltotetraose  (cytosol)
   Genes: KMAKEL_11715 or KMAKEL_13490 or KMAKEL_13500

5. Amylomaltase (maltotetraose), EC 2.4.1.25, 2.4.1.3
   Maltose + Maltotetraose ⇌ D-Glucose + Maltopentaose  (cytosol)
   Genes: KMAKEL_11715 or KMAKEL_13490 or KMAKEL_13500

6. Amylomaltase (maltopentaose), EC 2.4.1.25, 2.4.1.3
   Maltose + Maltopentaose ⇌ D-Glucose + Maltohexaose  (cytosol)
   Genes: KMAKEL_11715 or KMAKEL_13490 or KMAKEL_13500

7. Amylomaltase (maltohexaose), EC 2.4.1.25, 2.4.1.3
   Maltose + Maltohexaose ⇌ D-Glucose + Maltoheptaose  (cytosol)
   Genes: KMAKEL_11715 or KMAKEL_13490 or KMAKEL_13500

8. D-Ribose 1,5-phosphomutase, EC 5.4.2.7, 2.7.5.6
   Ribose 1-phosphate ⇌ ribose-5-phosphate  (cytosol)
   Genes: KMAKEL_07510 or KMAKEL_08225

9. alpha-D-Hexose 1-phosphate 1,6-phosphomutase, EC 5.4.2.2, 2.7.5.1
   alpha-D-Hexose 1-phosphate ⇌ alpha-D-Hexose 6-phosphate  (cytosol)
   Genes: KMAKEL_07510

10. Maltodextrin glucosidase (maltotriose), EC 3.2.1.20
   H2O + Amylotriose → Maltose + D-Glucose  (cytosol)
   Genes: KMAKEL_03420 or KMAKEL_11620

11. maltose glucohydrolase, EC 3.2.1.20
   H2O + Maltose → 2 D-Glucose  (cytosol)
   Genes: KMAKEL_03420 or KMAKEL_11620

12. 1,4-alpha-D-Glucan:orthophosphate alpha-D-glucosyltransferase, EC 2.4.1.1
   Phosphate + Starch → Glucose-1-phosphate + Amylose  (cytosol)
   Genes: KMAKEL_06790 or KMAKEL_07480

13. glycogen phosphorylase, EC 2.4.1.1
   Phosphate + branching glycogen ⇌ Glucose-1-phosphate + glycogen(n-1)branch  (cytosol)
   Genes: KMAKEL_06790 or KMAKEL_07480

14. alpha-D-glucose 1,6-phosphomutase, EC 5.4.2.2, 2.7.5.1
   Glucose-1-phosphate ⇌ beta-D-Glucose 6-phosphate  (cytosol)
   Genes: KMAKEL_07510

15. Maltodextrin glucosidase (dextrin), EC 3.2.1.20
   5 H2O + Dextrin → 6 D-Glucose  (cytosol)
   Genes: KMAKEL_03420 or KMAKEL_11620

16. maltose glucohydrolase, EC 3.2.1.20
   H2O + alpha-Maltose → 2 ALPHA-D-GLUCOSE  (cytosol)
   Genes: KMAKEL_03420 or KMAKEL_11620

17. ATP:alpha-D-glucose 6-phosphotransferase, EC 2.7.1.1, 2.7.1.2
   ATP + ALPHA-D-GLUCOSE → H+ + ADP + 6-O-phosphonato-alpha-D-glucopyranose  (cytosol)
   Genes: KMAKEL_04470

18. maltose glucohydrolase, EC 3.2.1.20
   H2O + beta-Maltose → 2 ALPHA-D-GLUCOSE  (cytosol)
   Genes: KMAKEL_03420 or KMAKEL_11620

19. sucrose glucohydrolase, EC 3.2.1.20
   H2O + Sucrose → beta-D-Glucose + D-Fructose  (cytosol)
   Genes: KMAKEL_03420 or KMAKEL_11620

20. ATP:beta-D-glucose 6-phosphotransferase, EC 2.7.1.1, 2.7.1.2
   beta-D-Glucose + ATP → H+ + ADP + beta-D-Glucose 6-phosphate  (cytosol)
   Genes: KMAKEL_04470

21. sucrose glucohydrolase, EC 3.2.1.20
   H2O + Sucrose → D-Fructose + ALPHA-D-GLUCOSE  (cytosol)
   Genes: KMAKEL_03420 or KMAKEL_11620

22. D-Ribose 1,5-phosphomutase, EC 5.4.2.7, 2.7.5.6
   Ribose 1-phosphate ⇌ alpha-D-Ribose 5-phosphate  (cytosol)
   Genes: KMAKEL_07510 or KMAKEL_08225

23. R06185, EC 2.4.1.1
   Phosphate + Dextrin → Glucose-1-phosphate + Amylose  (cytosol)
   Genes: KMAKEL_06790 or KMAKEL_07480

24. maltodextrin glucosidase, EC 3.2.1.20
   3 H2O + Maltodextrin → 4 D-Glucose  (cytosol)
   Genes: KMAKEL_03420 or KMAKEL_11620

Genes: KMAKEL_03420, KMAKEL_11620, KMAKEL_04470, KMAKEL_07790, KMAKEL_10660, KMAKEL_11185, KMAKEL_13930, KMAKEL_07510, KMAKEL_08225, KMAKEL_06790, KMAKEL_07480, KMAKEL_11715, KMAKEL_13490, KMAKEL_13500

Subsystem: glycogen degradation I